Cardiolipin Biosynthesis CL(14:0/15:0/i-20:0/i-21:0) (SMP0274039)

Organism: Mus musculus
Category: Metabolite Pathway / Metabolic

Description
Cardiolipin (CL) is an important component of the inner mitochondrial membrane where it constitutes about 20% of the total lipid composition. It is essential for the optimal function of numerous enzymes that are involved in mitochondrial energy metabolism (Wikipedia). Cardiolipin biosynthesis occurs mainly in the mitochondria, but there also exists an alternative synthesis route for CDP-diacylglycerol that takes place in the endoplasmic reticulum. This second route may supplement this pathway. All membrane-localized enzymes are coloured dark green in the image. First, dihydroxyacetone phosphate (or glycerone phosphate) from glycolysis is used by the cytosolic enzyme glycerol-3-phosphate dehydrogenase [NAD(+)] to synthesize sn-glycerol 3-phosphate. Second, the mitochondrial outer membrane enzyme glycerol-3-phosphate acyltransferase esterifies an acyl-group to the sn-1 position of sn-glycerol 3-phosphate to form 1-acyl-sn-glycerol 3-phosphate (lysophosphatidic acid or LPA). Third, the enzyme 1-acyl-sn-glycerol-3-phosphate acyltransferase converts LPA into phosphatidic acid (PA or 1,2-diacyl-sn-glycerol 3-phosphate) by esterifying an acyl-group to the sn-2 position of the glycerol backbone. PA is then transferred to the inner mitochondrial membrane to continue cardiolipin synthesis. Fourth, magnesium-dependent phosphatidate cytidylyltransferase catalyzes the conversion of PA into CDP-diacylglycerol. Fifth, CDP-diacylglycerol--glycerol-3-phosphate 3-phosphatidyltransferase synthesizes phosphatidylglycerophosphate (PGP). Sixth, phosphatidylglycerophosphatase and protein-tyrosine phosphatase dephosphorylates PGP to form phosphatidylglycerol (PG). Last, cardiolipin synthase catalyzes the synthesis of cardiolipin by transferring a phosphatidyl group from a second CDP-diacylglycerol to PG. It requires a divalent metal cation cofactor.

Proteins
Glycerol-3-phosphate dehydrogenase [NAD(+)], cytoplasmic (Gpd1, P13707); Glycerol-3-phosphate dehydrogenase [NAD(+)], cytoplasmic (Gpd1, Q5DTS5); 1-Acyl-sn-glycerol-3-phosphate acyltransferase epsilon (Agpat5, Q9D1E8); 1-acyl-sn-glycerol-3-phosphate acyltransferase epsilon (Agpat5, Q8CGN6); Phosphatidate cytidylyltransferase 2 (Cds2, Q99L43); Phosphatidate cytidylyltransferase 2 (Cds2, Q6NSU1); CDP-diacylglycerol--glycerol-3-phosphate 3-phosphatidyltransferase, mitochondrial (Pgs1, Q8BHF7); CDP-diacylglycerol--glycerol-3-phosphate 3-phosphatidyltransferase, mitochondrial (Pgs1, Q8R4R7); Phosphatidylglycerophosphatase and protein-tyrosine phosphatase 1 (Ptpmt1, Q66GT5); Phosphatidylglycerophosphatase and protein-tyrosine phosphatase 1 (Ptpmt1, Q9D622); Glycerol-3-phosphate acyltransferase; Cardiolipin synthase

Genes in the diagram
Gpam, Crls1

Metabolites
CDP-DG(14:0/15:0); CDP-DG(i-20:0/i-21:0); Coenzyme A; Cytidine monophosphate; Cytidine triphosphate; Dihydroxyacetone phosphate; Glycerol 3-phosphate; Hydrogen Ion; LysoPA(14:0/0:0); NAD; NADH; PA(14:0/15:0); Pentadecanoyl-CoA; PG(16:0/16:0); PGP(14:0/15:0); Phosphate; Pyrophosphate; Tetradecanoyl-CoA ; Water

Reactions among these elements
1. Dihydroxyacetone phosphate + NADH => Glycerol 3-phosphate + NAD; catalyst: Glycerol-3-phosphate dehydrogenase [NAD(+)], cytoplasmic (Gpd1)
2. CDP-DG(14:0/15:0) + Glycerol 3-phosphate => PGP(14:0/15:0) + Cytidine monophosphate; catalyst: CDP-diacylglycerol--glycerol-3-phosphate 3-phosphatidyltransferase, mitochondrial
3. Tetradecanoyl-CoA  + Glycerol 3-phosphate => Coenzyme A + LysoPA(14:0/0:0); catalyst: Glycerol-3-phosphate acyltransferase (Gpam), glycerol-3-phosphate acyltransferase
4. LysoPA(14:0/0:0) + Pentadecanoyl-CoA => Coenzyme A + PA(14:0/15:0); catalyst: 1-Acyl-sn-glycerol-3-phosphate acyltransferase epsilon

References
PMID 3027100, PMID 3755721, PMID 3015943, PMID 1721057, PMID 16682971, PMID 16141072